Generated by homology with MetaCyc database (JunGeng/Microbiota-D3), a genome-scale metabolic model of Bifidobacterium pseudocatenulatum DSM 20438 = JCM 1200 = LMG 10505: subsystems with one or two reactions (part 2 of 3)

L-isoleucine biosynthesis IV
- (R)-2,3-dihydroxy-3-methylpentanoate → (S)-3-methyl-2-oxopentanoate + H2O in the system. 2,3-dihydroxy-3-methylvalerate hydro-lyase;(R)-2,3-dihydroxy-3-methylpentanoate dehydratase;dihydroxy-acid dehydratase (EC 4.2.1.9), encoded by ilvD.
- 2-oxobutanoate + H+ + pyruvate → (S)-2-aceto-2-hydroxybutanoate + CO2 in the system. (S)-2-aceto-2-hydroxybutanoate synthase;acetohydroxybutanoate synthase;pyruvate:2-oxobutanoate acetaldehydetransferase (decarboxylating) (EC 2.2.1.6), encoded by ilvN or BBPC_RS01130.

oxalate degradation II
- formyl-CoA + oxalate ⇌ formate + oxalyl-CoA in the system. formyl-CoA transferase (EC 2.8.3.16), encoded by frc.
- oxalyl-CoA + H+ → CO2 + formyl-CoA in the system. oxalyl-CoA decarboxylase (EC 4.1.1.8), encoded by oxc.

3-dehydroquinate biosynthesis I
- D-erythrose 4-phosphate + phosphoenolpyruvate + H2O ⇌ 3-deoxy-D-arabino-heptulosonate 7-phosphate + phosphate in the system. 3-deoxy-7-phosphoheptulonate synthase;DAHP synthase (EC 2.5.1.54), encoded by BBPC_RS01420 or BBPC_RS01425.
- 3-deoxy-D-arabino-heptulosonate 7-phosphate → 3-dehydroquinate + phosphate in the system. 3-dehydroquinate synthase (EC 4.2.3.4), encoded by BBPC_RS04090.

xylitol degradation
- NAD+ + xylitol ⇌ D-xylulose + NADH + H+ in the system. D-xylitol dehydrogenase;NAD-xylitol dehydrogenase;NAD+-dependent xylitol dehydrogenase;NAD-dependent xylitol dehydrogenase (EC 1.1.1.9), encoded by BBPC_RS01685.
- ATP + D-xylulose → ADP + H+ + D-xylulose 5-phosphate in the system. D-xylulokinase;xylulose kinase;D-xyulokinase;D-xylulose kinase (EC 2.7.1.17), encoded by BBPC_RS02415.

N6-L-threonylcarbamoyladenosine37-modified tRNA biosynthesis
- (L-threonylcarbamoyl)adenylate + 16S -rRNA adenine → AMP + N6-L-threonylcarbamoyladenine37-tRNAs in the system. N6-L-threonylcarbamoyladenine synthase (EC 2.3.1.234), encoded by tsaD.

pyrimidine nucleobases salvage II
- cytosine + H+ + H2O → ammonium + uracil in the system. cytosine deaminase (EC 3.5.4.1), encoded by BBPC_RS03200.

D-cycloserine biosynthesis
- O-ureido-L-serine ⇌ O-ureido-D-serine in the system. O-ureido-serine racemase (EC 5.1.1.19), encoded by dapF. PMID 23529730.

L-cysteine biosynthesis III (from L-homocysteine)
- L-homocysteine + L-serine ⇌ L-cystathionine + H2O in the system. cystathionine beta-synthase (EC 4.2.1.22), encoded by BBPC_RS02685.

UTP and CTP de novo biosynthesis
- ATP + L-glutamine + UTP + H2O → ADP + CTP + L-glutamate + 2 H+ + phosphate in the system. CTP synthetase;CTP synthase (EC 6.3.4.2), encoded by BBPC_RS04105.
- ATP + UMP → ADP + UDP in the system. UMP kinase (EC 2.7.4.22, 2.7.4.14), encoded by pyrH.

UTP and CTP dephosphorylation I
- ATP + L-glutamine + UTP + H2O → ADP + CTP + L-glutamate + 2 H+ + phosphate in the system. CTP synthetase;CTP synthase (EC 6.3.4.2), encoded by BBPC_RS04105.

UTP and CTP dephosphorylation II
- ATP + L-glutamine + UTP + H2O → ADP + CTP + L-glutamate + 2 H+ + phosphate in the system. CTP synthetase;CTP synthase (EC 6.3.4.2), encoded by BBPC_RS04105.

creatinine degradation I
- creatinine + H2O ⇌ creatine in the system. creatininase (EC 3.5.2.10), encoded by BBPC_RS03215.

bile acids degradation
- glycocholate + H2O → cholate + glycine in the system. glycocholate hydrolase (EC 3.5.1.24), encoded by bsh.
- glycochenodeoxycholate + H2O → chenodeoxycholate + glycine in the system. glycodeoxychenocholate hydrolase (EC 3.5.1.24), encoded by bsh.

glycocholate metabolism (bacteria)
- glycocholate + H2O → cholate + glycine in the system. glycocholate hydrolase (EC 3.5.1.24), encoded by bsh.

(R)- and (S)-3-hydroxybutanoate biosynthesis (engineered)
- (3R)-3-hydroxybutanoyl-CoA + H2O → CoA + (R)-3-hydroxybutanoate + H+ in the system. (R)-3-hydroxybutanoyl-CoA thioesterase, encoded by BBPC_RS02255.
- (S)-3-hydroxybutanoyl-CoA + H2O → CoA + (S)-3-hydroxybutanoate + H+ in the system. (S)-3-hydroxybutanoyl-CoA thioesterase, encoded by BBPC_RS02255.

lactose degradation III
- LACT + H2O → beta-D-galactopyranose + D-Glucose in the system. lactose beta-galactosidase;lactose galactohydrolase;lactase (EC 3.2.1.108), encoded by BBPC_RS08795 or BBPC_RS08925 or BBPC_RS08530.

3-dehydroquinate biosynthesis II (archaea)
- ATP + L-aspartate → ADP + L-aspartyl-4-phosphate in the system. aspartate kinase;aspartokinase (EC 2.7.2.4), encoded by BBPC_RS00755 or BBPC_RS00750.
- L-aspartate 4-semialdehyde + NADP+ + phosphate ⇌ L-aspartyl-4-phosphate + NADPH + H+ in the system. aspartate semialdehyde dehydrogenase;aspartate-beta-semialdehyde dehydrogenase;aspartate-semialdehyde dehydrogenase (EC 1.2.1.11), encoded by asd.

L-homoserine biosynthesis
- ATP + L-aspartate → ADP + L-aspartyl-4-phosphate in the system. aspartate kinase;aspartokinase (EC 2.7.2.4), encoded by BBPC_RS00755 or BBPC_RS00750.
- L-aspartate 4-semialdehyde + NADP+ + phosphate ⇌ L-aspartyl-4-phosphate + NADPH + H+ in the system. aspartate semialdehyde dehydrogenase;aspartate-beta-semialdehyde dehydrogenase;aspartate-semialdehyde dehydrogenase (EC 1.2.1.11), encoded by asd.

L-methionine biosynthesis IV (archaea)
- ATP + L-aspartate → ADP + L-aspartyl-4-phosphate in the system. aspartate kinase;aspartokinase (EC 2.7.2.4), encoded by BBPC_RS00755 or BBPC_RS00750.
- L-aspartate 4-semialdehyde + NADP+ + phosphate ⇌ L-aspartyl-4-phosphate + NADPH + H+ in the system. aspartate semialdehyde dehydrogenase;aspartate-beta-semialdehyde dehydrogenase;aspartate-semialdehyde dehydrogenase (EC 1.2.1.11), encoded by asd.

ectoine biosynthesis
- ATP + L-aspartate → ADP + L-aspartyl-4-phosphate in the system. aspartate kinase;aspartokinase (EC 2.7.2.4), encoded by BBPC_RS00755 or BBPC_RS00750.
- L-aspartate 4-semialdehyde + NADP+ + phosphate ⇌ L-aspartyl-4-phosphate + NADPH + H+ in the system. aspartate semialdehyde dehydrogenase;aspartate-beta-semialdehyde dehydrogenase;aspartate-semialdehyde dehydrogenase (EC 1.2.1.11), encoded by asd.

grixazone biosynthesis
- ATP + L-aspartate → ADP + L-aspartyl-4-phosphate in the system. aspartate kinase;aspartokinase (EC 2.7.2.4), encoded by BBPC_RS00755 or BBPC_RS00750.
- L-aspartate 4-semialdehyde + NADP+ + phosphate ⇌ L-aspartyl-4-phosphate + NADPH + H+ in the system. aspartate semialdehyde dehydrogenase;aspartate-beta-semialdehyde dehydrogenase;aspartate-semialdehyde dehydrogenase (EC 1.2.1.11), encoded by asd.

norspermidine biosynthesis
- ATP + L-aspartate → ADP + L-aspartyl-4-phosphate in the system. aspartate kinase;aspartokinase (EC 2.7.2.4), encoded by BBPC_RS00755 or BBPC_RS00750.
- L-aspartate 4-semialdehyde + NADP+ + phosphate ⇌ L-aspartyl-4-phosphate + NADPH + H+ in the system. aspartate semialdehyde dehydrogenase;aspartate-beta-semialdehyde dehydrogenase;aspartate-semialdehyde dehydrogenase (EC 1.2.1.11), encoded by asd.

spermidine biosynthesis II
- ATP + L-aspartate → ADP + L-aspartyl-4-phosphate in the system. aspartate kinase;aspartokinase (EC 2.7.2.4), encoded by BBPC_RS00755 or BBPC_RS00750.
- L-aspartate 4-semialdehyde + NADP+ + phosphate ⇌ L-aspartyl-4-phosphate + NADPH + H+ in the system. aspartate semialdehyde dehydrogenase;aspartate-beta-semialdehyde dehydrogenase;aspartate-semialdehyde dehydrogenase (EC 1.2.1.11), encoded by asd.

L-asparagine degradation I
- L-asparagine + H2O → ammonium + L-aspartate in the system. L-asparaginase (EC 3.5.1.38, 3.5.1.1), encoded by BBPC_RS00255.

L-asparagine degradation III (mammalian)
- L-asparagine + H2O → ammonium + L-aspartate in the system. L-asparaginase (EC 3.5.1.38, 3.5.1.1), encoded by BBPC_RS00255.
- 2-oxoglutarate + L-aspartate ⇌ L-glutamate + oxaloacetate in the system. aspartate aminotransferase;aspartate transaminase (EC 2.6.1.1), encoded by BBPC_RS01025 or BBPC_RS01280.

superpathway of L-aspartate and L-asparagine biosynthesis
- L-asparagine + H2O → ammonium + L-aspartate in the system. L-asparaginase (EC 3.5.1.38, 3.5.1.1), encoded by BBPC_RS00255.

nitric oxide biosynthesis II (mammals)
- ATP + L-aspartate + L-citrulline → AMP + L-arginino-succinate + diphosphate + H+ in the system. arginosuccinate synthetase;argininosuccinate synthase (EC 6.3.4.5), encoded by WP_022244996.1.
- L-arginino-succinate ⇌ L-arginine + fumarate in the system. argininosuccinate lyase;argininosuccinase (EC 4.3.2.1), encoded by argH.

L-arabinose degradation I
- L-Arabinose ⇌ L-ribulose in the system. L-arabinose isomerase (EC 5.3.1.4), encoded by araA.
- L-ribulose 5-phosphate ⇌ D-xylulose 5-phosphate in the system. L-ribulose-5-phosphate 4-epimerase (EC 5.1.3.4), encoded by BBPC_RS07850.

4-hydroxy-2(1H)-quinolone biosynthesis
- chorismate + L-glutamine ⇌ anthranilate + L-glutamate + H+ + pyruvate in the system. anthranilate synthase (EC 4.1.3.27), encoded by trpD or trpE.

acridone alkaloid biosynthesis
- chorismate + L-glutamine ⇌ anthranilate + L-glutamate + H+ + pyruvate in the system. anthranilate synthase (EC 4.1.3.27), encoded by trpD or trpE.

superpathway of dTDP-glucose-derived O-antigen building blocks biosynthesis
- dTDP-4-dehydro-beta-L-rhamnose + NADH + H+ → dTDP-L-pneumose + NAD+ in the system. dTDP-6-deoxy-L-talose 4-dehydrogenase (EC 1.1.1.339), encoded by BBPC_RS08290.

melibiose degradation
- melibiose + H2O → Galactose + D-Glucose in the system. alpha-galactosidase;melibiose alpha-galactosidase (EC 3.2.1.22), encoded by BBPC_RS09075. PMID 5418105, 976079.

acetaldehyde biosynthesis I
- ethanol + NAD+ ⇌ acetaldehyde + NADH + H+ in the system. alcohol dehydrogenase;ethanol dehydrogenase;NAD-dependent alcohol dehydrogenase;ethanol:NAD+ oxidoreductase (EC 1.1.1.1), encoded by adhE.

chitin degradation to ethanol
- ethanol + NAD+ ⇌ acetaldehyde + NADH + H+ in the system. alcohol dehydrogenase;ethanol dehydrogenase;NAD-dependent alcohol dehydrogenase;ethanol:NAD+ oxidoreductase (EC 1.1.1.1), encoded by adhE.

ethanol degradation I
- ethanol + NAD+ ⇌ acetaldehyde + NADH + H+ in the system. alcohol dehydrogenase;ethanol dehydrogenase;NAD-dependent alcohol dehydrogenase;ethanol:NAD+ oxidoreductase (EC 1.1.1.1), encoded by adhE.
- acetaldehyde + CoA + NAD+ ⇌ acetyl-CoA + NADH + H+ in the system. acetaldehyde dehydrogenase (acylating);acetaldehyde dehydrogenase (acetylating);acylating aldehyde dehydrogenase (EC 1.2.1.10), encoded by adhE.

ethanol degradation II
- ethanol + NAD+ ⇌ acetaldehyde + NADH + H+ in the system. alcohol dehydrogenase;ethanol dehydrogenase;NAD-dependent alcohol dehydrogenase;ethanol:NAD+ oxidoreductase (EC 1.1.1.1), encoded by adhE.

pyruvate fermentation to ethanol I
- ethanol + NAD+ ⇌ acetaldehyde + NADH + H+ in the system. alcohol dehydrogenase;ethanol dehydrogenase;NAD-dependent alcohol dehydrogenase;ethanol:NAD+ oxidoreductase (EC 1.1.1.1), encoded by adhE.
- acetaldehyde + CoA + NAD+ ⇌ acetyl-CoA + NADH + H+ in the system. acetaldehyde dehydrogenase (acylating);acetaldehyde dehydrogenase (acetylating);acylating aldehyde dehydrogenase (EC 1.2.1.10), encoded by adhE.

pyruvate fermentation to ethanol II
- ethanol + NAD+ ⇌ acetaldehyde + NADH + H+ in the system. alcohol dehydrogenase;ethanol dehydrogenase;NAD-dependent alcohol dehydrogenase;ethanol:NAD+ oxidoreductase (EC 1.1.1.1), encoded by adhE.

pyruvate fermentation to ethanol III
- ethanol + NAD+ ⇌ acetaldehyde + NADH + H+ in the system. alcohol dehydrogenase;ethanol dehydrogenase;NAD-dependent alcohol dehydrogenase;ethanol:NAD+ oxidoreductase (EC 1.1.1.1), encoded by adhE.
- acetaldehyde + CoA + NAD+ ⇌ acetyl-CoA + NADH + H+ in the system. acetaldehyde dehydrogenase (acylating);acetaldehyde dehydrogenase (acetylating);acylating aldehyde dehydrogenase (EC 1.2.1.10), encoded by adhE.

L-alanine biosynthesis I
- L-alanine ⇌ D-alanine in the system. alanine racemase (EC 5.1.1.1), encoded by alr.

L-alanine degradation I
- L-alanine ⇌ D-alanine in the system. alanine racemase (EC 5.1.1.1), encoded by alr.

L-alanine biosynthesis II
- 2-oxoglutarate + L-alanine ⇌ L-glutamate + pyruvate in the system. alanine aminotransferase;alanine:2-oxoglutarate aminotransferase;alanine transaminase;glutamatemdashpyruvate aminotransferase;L-alanine:2-oxoglutarate aminotransferase (EC 2.6.1.2), encoded by BBPC_RS04795.

L-alanine degradation II (to D-lactate)
- 2-oxoglutarate + L-alanine ⇌ L-glutamate + pyruvate in the system. alanine aminotransferase;alanine:2-oxoglutarate aminotransferase;alanine transaminase;glutamatemdashpyruvate aminotransferase;L-alanine:2-oxoglutarate aminotransferase (EC 2.6.1.2), encoded by BBPC_RS04795.

L-alanine degradation III
- 2-oxoglutarate + L-alanine ⇌ L-glutamate + pyruvate in the system. alanine aminotransferase;alanine:2-oxoglutarate aminotransferase;alanine transaminase;glutamatemdashpyruvate aminotransferase;L-alanine:2-oxoglutarate aminotransferase (EC 2.6.1.2), encoded by BBPC_RS04795.

glycine biosynthesis III
- glyoxylate + L-alanine ⇌ glycine + pyruvate in the system. serine--pyruvate aminotransferase;alanine--glyoxylate aminotransferase;alanine:glyoxylate aminotransferase (EC 2.6.1.44), encoded by BBPC_RS01980.

adenine and adenosine salvage I
- adenine + 5-phospho-alpha-D-ribose 1-diphosphate → AMP + diphosphate in the system. adenine phosphoribosyltransferase (EC 2.4.2.7), encoded by BBPC_RS04970.

adenine and adenosine salvage II
- adenosine + H2O → adenine + D-Ribose in the system. adenosine nucleosidase (EC 3.2.2.7), encoded by BBPC_RS08220.
- adenine + 5-phospho-alpha-D-ribose 1-diphosphate → AMP + diphosphate in the system. adenine phosphoribosyltransferase (EC 2.4.2.7), encoded by BBPC_RS04970.

autoinducer AI-2 biosynthesis I
- S-adenosyl-L-homocysteine + H2O → adenine + S-ribosyl-L-homocysteine in the system. S-adenosylhomocysteine nucleosidase (EC 3.2.2.9), encoded by mtnN.
- S-ribosyl-L-homocysteine → autoinducer 2 + L-homocysteine in the system. S-ribosylhomocysteine lyase (EC 4.4.1.21), encoded by BBPC_RS02705.

autoinducer AI-2 biosynthesis II (Vibrio)
- S-adenosyl-L-homocysteine + H2O → adenine + S-ribosyl-L-homocysteine in the system. S-adenosylhomocysteine nucleosidase (EC 3.2.2.9), encoded by mtnN.
- S-ribosyl-L-homocysteine → autoinducer 2 + L-homocysteine in the system. S-ribosylhomocysteine lyase (EC 4.4.1.21), encoded by BBPC_RS02705.

fatty acid beta-oxidation (peroxisome, yeast)
- ATP + CoA + CPD66-39 → AMP + diphosphate + Saturated-Fatty-Acyl-CoA in the system. fatty acid:CoA ligase (AMP-forming);Long-chain-fatty-acid--CoA ligase 5;fatty acid-CoA ligase;Long-chain-fatty-acid--CoA ligase ACSBG1;short chain acyl-CoA synthetase;Long-chain-fatty-acid--CoA ligase 6;fatty acyl-CoA synthetase;Long-chain-fatty-acid--CoA ligase 3;2,3,4-saturated fatty acyl-CoA ligase;long-chain acyl-CoA synthetase;Long-chain-fatty-acid--CoA ligase ACSBG2;Long-chain-fatty-acid--CoA ligase 4 (EC 6.2.1.3), encoded by BBPC_RS04190 or BBPC_RS04490 or BBPC_RS05110 or BBPC_RS07840.

fatty acid beta-oxidation I
- ATP + CoA + CPD66-39 → AMP + diphosphate + Saturated-Fatty-Acyl-CoA in the system. fatty acid:CoA ligase (AMP-forming);Long-chain-fatty-acid--CoA ligase 5;fatty acid-CoA ligase;Long-chain-fatty-acid--CoA ligase ACSBG1;short chain acyl-CoA synthetase;Long-chain-fatty-acid--CoA ligase 6;fatty acyl-CoA synthetase;Long-chain-fatty-acid--CoA ligase 3;2,3,4-saturated fatty acyl-CoA ligase;long-chain acyl-CoA synthetase;Long-chain-fatty-acid--CoA ligase ACSBG2;Long-chain-fatty-acid--CoA ligase 4 (EC 6.2.1.3), encoded by BBPC_RS04190 or BBPC_RS04490 or BBPC_RS05110 or BBPC_RS07840.

fatty acid beta-oxidation II (peroxisome)
- ATP + CoA + CPD66-39 → AMP + diphosphate + Saturated-Fatty-Acyl-CoA in the system. fatty acid:CoA ligase (AMP-forming);Long-chain-fatty-acid--CoA ligase 5;fatty acid-CoA ligase;Long-chain-fatty-acid--CoA ligase ACSBG1;short chain acyl-CoA synthetase;Long-chain-fatty-acid--CoA ligase 6;fatty acyl-CoA synthetase;Long-chain-fatty-acid--CoA ligase 3;2,3,4-saturated fatty acyl-CoA ligase;long-chain acyl-CoA synthetase;Long-chain-fatty-acid--CoA ligase ACSBG2;Long-chain-fatty-acid--CoA ligase 4 (EC 6.2.1.3), encoded by BBPC_RS04190 or BBPC_RS04490 or BBPC_RS05110 or BBPC_RS07840.

fatty acid beta-oxidation VI (peroxisome)
- ATP + CoA + CPD66-39 → AMP + diphosphate + Saturated-Fatty-Acyl-CoA in the system. fatty acid:CoA ligase (AMP-forming);Long-chain-fatty-acid--CoA ligase 5;fatty acid-CoA ligase;Long-chain-fatty-acid--CoA ligase ACSBG1;short chain acyl-CoA synthetase;Long-chain-fatty-acid--CoA ligase 6;fatty acyl-CoA synthetase;Long-chain-fatty-acid--CoA ligase 3;2,3,4-saturated fatty acyl-CoA ligase;long-chain acyl-CoA synthetase;Long-chain-fatty-acid--CoA ligase ACSBG2;Long-chain-fatty-acid--CoA ligase 4 (EC 6.2.1.3), encoded by BBPC_RS04190 or BBPC_RS04490 or BBPC_RS05110 or BBPC_RS07840.

L-ornithine biosynthesis I
- 2-oxoglutarate + N-acetyl-L-ornithine ⇌ N-acetyl-L-glutamate 5-semialdehyde + L-glutamate in the system. acetylornithine aminotransferase;acetylornithine transaminase;N-acetylornithine aminotransferase (EC 2.6.1.11), encoded by BBPC_RS05310.

L-homocysteine biosynthesis
- O-acetyl-L-homoserine + hydrogen sulfide ⇌ acetate + L-homocysteine + H+ in the system. O-acetylhomoserine sulfhydrylase (EC 2.5.1.49), encoded by BBPC_RS03390 or BBPC_RS02365.

pyruvate fermentation to (R)-acetoin I
- H+ + 2 pyruvate → (S)-2-acetolactate + CO2 in the system. pyruvate:pyruvate acetaldehydetransferase (decarboxylating);alpha-acetolactate synthase;(S)-2-acetolactate synthase (EC 2.2.1.6), encoded by ilvN or BBPC_RS01130.

pyruvate fermentation to (R)-acetoin II
- H+ + 2 pyruvate → (S)-2-acetolactate + CO2 in the system. pyruvate:pyruvate acetaldehydetransferase (decarboxylating);alpha-acetolactate synthase;(S)-2-acetolactate synthase (EC 2.2.1.6), encoded by ilvN or BBPC_RS01130.

pyruvate fermentation to (S)-acetoin
- H+ + 2 pyruvate → (S)-2-acetolactate + CO2 in the system. pyruvate:pyruvate acetaldehydetransferase (decarboxylating);alpha-acetolactate synthase;(S)-2-acetolactate synthase (EC 2.2.1.6), encoded by ilvN or BBPC_RS01130.

L-lysine fermentation to acetate and butanoate
- acetate + ATP ⇌ acetyl phosphate + ADP in the system. acetate kinase (EC 2.7.2.1), encoded by BBPC_RS04000.
- acetyl-CoA + phosphate ⇌ acetyl phosphate + CoA in the system. phosphate acetyltransferase;phosphotransacetylase (EC 2.3.1.8), encoded by pta.

acetate and ATP formation from acetyl-CoA I
- acetate + ATP ⇌ acetyl phosphate + ADP in the system. acetate kinase (EC 2.7.2.1), encoded by BBPC_RS04000.
- acetyl-CoA + phosphate ⇌ acetyl phosphate + CoA in the system. phosphate acetyltransferase;phosphotransacetylase (EC 2.3.1.8), encoded by pta.

gallate degradation III (anaerobic)
- acetate + ATP ⇌ acetyl phosphate + ADP in the system. acetate kinase (EC 2.7.2.1), encoded by BBPC_RS04000.
- acetyl-CoA + phosphate ⇌ acetyl phosphate + CoA in the system. phosphate acetyltransferase;phosphotransacetylase (EC 2.3.1.8), encoded by pta.

glycine degradation (Stickland reaction)
- acetate + ATP ⇌ acetyl phosphate + ADP in the system. acetate kinase (EC 2.7.2.1), encoded by BBPC_RS04000.

methanogenesis from acetate
- acetate + ATP ⇌ acetyl phosphate + ADP in the system. acetate kinase (EC 2.7.2.1), encoded by BBPC_RS04000.
- acetyl-CoA + phosphate ⇌ acetyl phosphate + CoA in the system. phosphate acetyltransferase;phosphotransacetylase (EC 2.3.1.8), encoded by pta.

purine nucleobases degradation I (anaerobic)
- acetate + ATP ⇌ acetyl phosphate + ADP in the system. acetate kinase (EC 2.7.2.1), encoded by BBPC_RS04000.
- 5-10-METHENYL-THF-GLU-N + H2O ⇌ FORMYL-THF-GLU-N + H+ in the system. methenyl tetrahydrofolate cyclohydrolase;methenyltetrahydrofolate cyclohydrolase;5,10-methenyltetrahydrofolate 5-hydrolase (decyclizing);5,10-methenyl-tetrahydropteroyl-[gamma-Glu] 5-hydrolase (decyclizing) (EC 3.5.4.9), encoded by BBPC_RS03835.

pyruvate fermentation to acetate II
- acetate + ATP ⇌ acetyl phosphate + ADP in the system. acetate kinase (EC 2.7.2.1), encoded by BBPC_RS04000.
- acetyl-CoA + phosphate ⇌ acetyl phosphate + CoA in the system. phosphate acetyltransferase;phosphotransacetylase (EC 2.3.1.8), encoded by pta.

pyruvate fermentation to acetate IV
- acetate + ATP ⇌ acetyl phosphate + ADP in the system. acetate kinase (EC 2.7.2.1), encoded by BBPC_RS04000.
- acetyl-CoA + phosphate ⇌ acetyl phosphate + CoA in the system. phosphate acetyltransferase;phosphotransacetylase (EC 2.3.1.8), encoded by pta.

2'-deoxy-alpha-D-ribose 1-phosphate degradation
- acetaldehyde + CoA + NAD+ ⇌ acetyl-CoA + NADH + H+ in the system. acetaldehyde dehydrogenase (acylating);acetaldehyde dehydrogenase (acetylating);acylating aldehyde dehydrogenase (EC 1.2.1.10), encoded by adhE.

2-aminoethylphosphonate degradation I
- acetaldehyde + CoA + NAD+ ⇌ acetyl-CoA + NADH + H+ in the system. acetaldehyde dehydrogenase (acylating);acetaldehyde dehydrogenase (acetylating);acylating aldehyde dehydrogenase (EC 1.2.1.10), encoded by adhE.

2-hydroxypenta-2,4-dienoate degradation
- acetaldehyde + CoA + NAD+ ⇌ acetyl-CoA + NADH + H+ in the system. acetaldehyde dehydrogenase (acylating);acetaldehyde dehydrogenase (acetylating);acylating aldehyde dehydrogenase (EC 1.2.1.10), encoded by adhE.

L-threonine degradation IV
- acetaldehyde + CoA + NAD+ ⇌ acetyl-CoA + NADH + H+ in the system. acetaldehyde dehydrogenase (acylating);acetaldehyde dehydrogenase (acetylating);acylating aldehyde dehydrogenase (EC 1.2.1.10), encoded by adhE.

triethylamine degradation
- acetaldehyde + CoA + NAD+ ⇌ acetyl-CoA + NADH + H+ in the system. acetaldehyde dehydrogenase (acylating);acetaldehyde dehydrogenase (acetylating);acylating aldehyde dehydrogenase (EC 1.2.1.10), encoded by adhE.

palmitoleate biosynthesis I (from (5Z)-dodec-5-enoate)
- 3-oxo-cis-D9-hexadecenoyl-ACPs + NADPH + H+ → 3-hydroxy-cis-D9-hexaecenoyl-ACPs + NADP+ in the system. 3-oxo-cis-Delta9-hexadecenoyl-[acp] reductase (EC 1.1.1.100), encoded by BBPC_RS04310.
- 3-oxo-cis-D7-tetradecenoyl-ACPs + NADPH + H+ → 3-hydroxy-cis-D7-tetraecenoyl-ACPs + NADP+ in the system. 3-oxo-cis-Delta7-tetradecenoyl-[acp] reductase (EC 1.1.1.100), encoded by BBPC_RS04310.

(5Z)-dodecenoate biosynthesis I
- (R)-3-Hydroxydecanoyl-[acyl-carrier protein] → O-(S-2E-decenoylpantetheine-4'-phosphoryl)-L-serine residue + H2O in the system. (R)3-hydroxydecenoyl-[acp]-[acyl-carrier protein]hydro-lyase (trans-Delta2-decenoyl-[acyl-carrier-protein]-forming);(R)-3-hydroxydecanoyl-[acp] dehydratase;(3R)-3-hydroxydecanoyl-[acyl-carrier protein] dehydratase;3-hydroxydecanoyl-[acp] dehydrase;(3R)-3-hydroxydecanoyl-[acp] dehydratase;3-hydroxydecanoyl-[acyl-carrier-protein] dehydratase (EC 2.3.1.86, 2.3.1.85, 4.2.1.59), encoded by BBPC_RS01340.
- NADPH + H+ + O-[S-3-oxo-(5Z-dodecenoylpantetheine)-4'-phosphoryl]-L-serine residue → NADP+ + O-[S-(3R)-hydroxy-(5Z)-dodecenoylpantetheine-4'-phosphoryl]-L-serine residue in the system. 3-oxo-cis-Delta5-dodecenoyl-[acp] reductase (EC 1.1.1.100), encoded by BBPC_RS04310.

trehalose biosynthesis IV
- alpha-maltose ⇌ alpha,alpha-trehalose in the system. trehalose synthase (EC 5.4.99.16), encoded by BBPC_RS08685.

2-oxoisovalerate decarboxylation to isobutanoyl-CoA
- BCAA-dehydrogenase-DH-lipoyl + NAD+ ⇌ BCAA-dehydrogenase-lipoyl + NADH + H+ in the system. dihydrolipoamide dehydrogenase;dihydrolipoyl dehydrogenase;lipoamide acyltransferase N6-(dihydrolipoyl)lysine:NAD+ oxidoreductase (EC 1.8.1.4), encoded by BBPC_RS05380. PMID 13767908, 13471525, 16746974, 10966480.

fatty acid elongation -- saturated
- 3-Oxoacyl-[acyl-carrier protein] + NADPH + H+ → NADP+ + (R)-3-Hydroxyacyl-[acyl-carrier protein] in the system. NADPH-dependent beta-ketoacyl reductase;(3R)-3-hydroxyacyl-[acyl-carrier protein]:NADP+ oxidoreductase;3-oxoacyl-[ACP] reductase (EC 2.3.1.86, 2.3.1.85, 1.1.1.100), encoded by BBPC_RS04310.

D-serine metabolism
- L-serine → D-serine in the system. serine racemase (EC 5.1.1.18), encoded by alr.

vancomycin resistance II
- L-serine → D-serine in the system. serine racemase (EC 5.1.1.18), encoded by alr.

adenosine deoxyribonucleotides de novo biosynthesis II
- ADP + Reduced-NrdH-Proteins → dADP + Oxidized-NrdH-Proteins + H2O in the system. 2'-deoxyadenosine 5'-diphosphate:oxidized NrdH glutaredoxin-like protein oxidoreductase;ADP reductase (EC 1.17.4.1), encoded by nrdF.

3-methylbutanol biosynthesis (engineered)
- (2R,3S)-3-isopropylmalate ⇌ 2-isopropylmaleate + H2O in the system. (2R,3S)-3-isopropylmalate hydro-lyase (2-isopropylmaleate-forming), encoded by leuC.
- 2-isopropylmaleate + H2O ⇌ (2S)-2-isopropylmalate in the system. 3-isopropylmalate dehydratase;(2S)-2-isopropylmalate hydro-lyase (2-isopropylmaleate-forming), encoded by leuD or leuC.

L-leucine biosynthesis
- (2R,3S)-3-isopropylmalate ⇌ 2-isopropylmaleate + H2O in the system. (2R,3S)-3-isopropylmalate hydro-lyase (2-isopropylmaleate-forming), encoded by leuC.
- 2-isopropylmaleate + H2O ⇌ (2S)-2-isopropylmalate in the system. 3-isopropylmalate dehydratase;(2S)-2-isopropylmalate hydro-lyase (2-isopropylmaleate-forming), encoded by leuD or leuC.

oleandomycin activation/inactivation
- glucosyl-oleandomycin + H2O → D-Glucose + oleandomycin in the system. glucosyl-oleandomycin glucohydrolase, encoded by BBPC_RS09205. PMID 1530845.
- ATP + H2O → ADP + H+ + phosphate in the system. glucosyl-oleandomycin-exporting ATPase (EC 7.6.2.2), encoded by BBPC_RS04710 or ettA.

cis-vaccenate biosynthesis
- 3-oxo-cis-vaccenoyl-ACPs + NADPH + H+ → NADP+ + (R)-3-hydroxy-cis-vacc-11-enoyl-[acp] in the system. 3-oxo-cis-vaccenoyl-[acp] reductase (EC 1.1.1.100), encoded by BBPC_RS04310.

ethylene glycol biosynthesis (engineered)
- 2-dehydro-3-deoxy-D-arabinonate ⇌ glycolaldehyde + pyruvate in the system. 2-dehydro-3-deoxy-D-arabinonate aldolase;2-dehydro-3-deoxy-D-pentonate aldolase (EC 4.1.2.28), encoded by BBPC_RS08940.

ethiin metabolism
- S-ethyl-L-cysteine + oxygen + H2O → ethiin + hydrogen peroxide in the system. S-ethyl-L-cysteine beta-lyase, encoded by BBPC_RS06810.

2,4-dinitrotoluene degradation
- 2,4-dihydroxy-5-methyl-6-oxohexa-2,4-dienoate → 4-hydroxy-2-keto-5-methyl-6-oxo-3-hexenoate + H+ in the system. 2,4-dihydroxy-5-methyl-6-oxohexa-2,4-dienoate isomerase, encoded by BBPC_RS08135.
- 4-hydroxy-2-keto-5-methyl-6-oxo-3-hexenoate + H2O → 3-Oxo-2-methylpropanoate + pyruvate in the system. 4-hydroxy-2-keto-5-methyl-6-oxo-3-hexenoate hydrolase, encoded by BBPC_RS08135.

ophiobolin F biosynthesis
- isopentenyl diphosphate + geranylgeranyl diphosphate → geranylfarnesyl diphosphate + diphosphate in the system. geranylfarnesyl diphosphate synthase;geranylgeranyl diphosphate prenyltransferase (EC 2.5.1.81), encoded by BBPC_RS05990.

stellatic acid biosynthesis
- isopentenyl diphosphate + geranylgeranyl diphosphate → geranylfarnesyl diphosphate + diphosphate in the system. geranylfarnesyl diphosphate synthase;geranylgeranyl diphosphate prenyltransferase (EC 2.5.1.81), encoded by BBPC_RS05990.

D-galactosamine and N-acetyl-D-galactosamine degradation
- N-acetyl-D-galactosamine 6-phosphate + H2O → acetate + D-Galactosamine 6-phosphate in the system. N-acetylgalactosamine-6-phosphate deacetylase;N-acetylglucosamine-6-phosphate deacetylase (EC 3.5.1.25), encoded by WP_152595417.1.

N-acetyl-D-galactosamine degradation
- N-acetyl-D-galactosamine 6-phosphate + H2O → acetate + D-Galactosamine 6-phosphate in the system. N-acetylgalactosamine-6-phosphate deacetylase;N-acetylglucosamine-6-phosphate deacetylase (EC 3.5.1.25), encoded by WP_152595417.1.

pyruvate decarboxylation to acetyl CoA
- NAD+ + Pyruvate-dehydrogenase-dihydrolipoate → NADH + H+ + Pyruvate-dehydrogenase-lipoate in the system. dihydrolipoamide dehydrogenase;lipoate acetyltransferase N6-(dihydrolipoyl)lysine:NAD+ oxidoreductase;dihydrolipoyl dehydrogenase (EC 1.8.1.4), encoded by BBPC_RS05380. PMID 13767908, 13471525, 16746974, 10966480.

stearate biosynthesis III (fungi)
- 3-Oxostearoyl-[acp] + NADPH + H+ → NADP+ + O-(S-3R-hydroxyoctadecanoylpantetheine-4'-phosphoryl)-L-serine residue in the system. (R)-3-hydroxystearoyl-[acyl-carrier-protein]:NADP+ oxidoreductase;(R)-3-hydroxystearoyl-[acp] reductase (EC 2.3.1.86, 1.1.1.100), encoded by BBPC_RS01340.
- O-(S-3R-hydroxyoctadecanoylpantetheine-4'-phosphoryl)-L-serine residue → (2E)-Octadecenoyl-[acp] + H2O in the system. 3-hydroxystearoyl-[acyl-carrier protein] dehydratase (EC 2.3.1.86, 4.2.1.59), encoded by BBPC_RS01340.

vitamin B6 degradation
- 5-formyl-3-hydroxy-2-methylpyridine-4-carboxylate + NAD+ + H2O → 3-hydroxy-2-methylpyridine-4,5-dicarboxylate + NADH + 2 H+ in the system. 5-formyl-3-hydroxy-2-methylpyridine 4-carboxylate 5-dehydrogenase (EC 1.2.1.100), encoded by BBPC_RS03870.

L-aspartate biosynthesis
- 2-oxoglutarate + L-aspartate ⇌ L-glutamate + oxaloacetate in the system. aspartate aminotransferase;aspartate transaminase (EC 2.6.1.1), encoded by BBPC_RS01025 or BBPC_RS01280.

L-aspartate degradation I
- 2-oxoglutarate + L-aspartate ⇌ L-glutamate + oxaloacetate in the system. aspartate aminotransferase;aspartate transaminase (EC 2.6.1.1), encoded by BBPC_RS01025 or BBPC_RS01280.

L-aspartate degradation II
- 2-oxoglutarate + L-aspartate ⇌ L-glutamate + oxaloacetate in the system. aspartate aminotransferase;aspartate transaminase (EC 2.6.1.1), encoded by BBPC_RS01025 or BBPC_RS01280.

L-glutamate degradation II
- 2-oxoglutarate + L-aspartate ⇌ L-glutamate + oxaloacetate in the system. aspartate aminotransferase;aspartate transaminase (EC 2.6.1.1), encoded by BBPC_RS01025 or BBPC_RS01280.

base-degraded thiamine salvage
- aminomethylpyrimidine + H2O → ammonium + 4-amino-2-methyl-5-pyrimidinemethanol in the system. aminopyrimidine aminohydrolase;thiaminase II;aminomethylpyrimidine amidohydrolase (EC 3.5.99.2), encoded by WP_033524114.1.

thiamine diphosphate biosynthesis II (Bacillus)
- 4-amino-2-methyl-5-(diphosphooxymethyl)pyrimidine + 2-(2-carboxy-4-methylthiazol-5-yl)ethyl phosphate + 2 H+ → CO2 + diphosphate + thiamine phosphate in the system. thiamine-phosphate diphosphorylase;thiamine phosphate synthase (EC 2.5.1.3), encoded by WP_022244710.1.

thiamine diphosphate biosynthesis III (Staphylococcus)
- 4-amino-2-methyl-5-(diphosphooxymethyl)pyrimidine + 2-(2-carboxy-4-methylthiazol-5-yl)ethyl phosphate + 2 H+ → CO2 + diphosphate + thiamine phosphate in the system. thiamine-phosphate diphosphorylase;thiamine phosphate synthase (EC 2.5.1.3), encoded by WP_022244710.1.

bacterial bioluminescence
- FMN + NADPH + 2 H+ → FMNH2 + NADP+ in the system. FMN reductase (NADPH) (EC 1.5.1.38), encoded by BBPC_RS08755.

two-component alkanesulfonate monooxygenase
- FMN + NADPH + 2 H+ → FMNH2 + NADP+ in the system. FMN reductase (NADPH) (EC 1.5.1.38), encoded by BBPC_RS08755.

xyloglucan degradation II (exoglucanase)
- isoprimeverose + H2O → D-Glucose + alpha-D-xylopyranose in the system. isoprimeverose alpha-xylosidase (EC 3.2.1.177), encoded by BBPC_RS07555 or BBPC_RS07510. PMID 11523897.

guanosine deoxyribonucleotides de novo biosynthesis II
- GDP + Reduced-NrdH-Proteins → dGDP + Oxidized-NrdH-Proteins + H2O in the system. 2'-deoxyguanosine 5'-diphosphate:oxidized NrdH glutaredoxin-like protein oxidoreductase;GDP reductase (EC 1.17.4.1), encoded by nrdF.

sucrose degradation V (sucrose alpha-glucosidase)
- sucrose + H2O → beta-D-fructofuranose + D-Glucose in the system. sucrose beta-fructofuranosidase;sucrose alpha-glucosidase;neutral/alkaline invertase;sucrose invertase (EC 3.2.1.26, 3.2.1.48), encoded by BBPC_RS01350.
- D-glyceraldehyde 3-phosphate ⇌ glycerone phosphate in the system. triose phosphate isomerase;D-glyceraldehyde-3-phosphate aldose-ketose-isomerase;triosephosphate isomerase;triose-phosphate isomerase (EC 5.3.1.1), encoded by BBPC_RS04775 or tpiA.

sucrose degradation I (sucrose phosphotransferase)
- sucrose 6G-phosphate + H2O → beta-D-fructofuranose + beta-D-glucose 6-phosphate in the system. sucrose hydrolase;sucrase;sucrose-6-phosphate hydrolase, encoded by BBPC_RS06685.

8-amino-7-oxononanoate biosynthesis I
- 3-Ketoglutaryl-ACP-methyl-ester + NADPH + H+ → 3-Hydroxyglutaryl-ACP-methyl-ester + NADP+ in the system. 3-oxo-glutaryl-[acp] methyl ester reductase (EC 1.1.1.100), encoded by BBPC_RS04310.
- 3-Ketopimeloyl-ACP-methyl-esters + NADPH + H+ → 3-hydroxypimeloyl-ACP-methyl-esters + NADP+ in the system. 3-oxo-pimeloyl-[acp] methyl ester reductase (EC 1.1.1.100), encoded by BBPC_RS04310.

methanofuran biosynthesis
- (5-formylfuran-3-yl)methyl phosphate + L-alanine → [5-(aminomethyl)furan-3-yl]methyl phosphate + pyruvate in the system. 2-furaldehyde phosphate aminotransferase (EC 2.6.1.108), encoded by BBPC_RS07055.

thioredoxin pathway
- NADPH + Ox-Thioredoxin + H+ → NADP+ + Red-Thioredoxin in the system. thioredoxin reductase (EC 1.8.1.9), encoded by WP_004222737.1 or BBPC_RS09010.

gallate biosynthesis
- 3-dehydroquinate ⇌ 3-dehydroshikimate + H2O in the system. 3-dehydroquinate dehydratase (EC 4.2.1.10), encoded by BBPC_RS04095.

quinate degradation I
- 3-dehydroquinate ⇌ 3-dehydroshikimate + H2O in the system. 3-dehydroquinate dehydratase (EC 4.2.1.10), encoded by BBPC_RS04095.

quinate degradation II
- 3-dehydroquinate ⇌ 3-dehydroshikimate + H2O in the system. 3-dehydroquinate dehydratase (EC 4.2.1.10), encoded by BBPC_RS04095.

Entner-Doudoroff pathway III (semi-phosphorylative)
- 2-phospho-D-glycerate ⇌ phosphoenolpyruvate + H2O in the system. enolase;phosphoglycerate enolase;phosphopyruvate hydratase (EC 4.2.1.11), encoded by eno.
- ADP + phosphoenolpyruvate + H+ → ATP + pyruvate in the system. pyruvate kinase (EC 2.7.1.40), encoded by pyk.

photosynthetic 3-hydroxybutanoate biosynthesis (engineered)
- 2-phospho-D-glycerate ⇌ phosphoenolpyruvate + H2O in the system. enolase;phosphoglycerate enolase;phosphopyruvate hydratase (EC 4.2.1.11), encoded by eno.
- ADP + phosphoenolpyruvate + H+ → ATP + pyruvate in the system. pyruvate kinase (EC 2.7.1.40), encoded by pyk.

(5Z)-dodecenoate biosynthesis II
- NADPH + H+ + O-[S-3-oxo-(5Z-dodecenoylpantetheine)-4'-phosphoryl]-L-serine residue → NADP+ + O-[S-(3R)-hydroxy-(5Z)-dodecenoylpantetheine-4'-phosphoryl]-L-serine residue in the system. 3-oxo-cis-Delta5-dodecenoyl-[acp] reductase (EC 1.1.1.100), encoded by BBPC_RS04310.

alkane biosynthesis II
- ATP + CoA + Long-Chain-Fatty-Acids → AMP + Long-Chain-Acyl-CoAs + diphosphate in the system. long-chain-fatty-acidmdashCoA ligase;long-chain-fatty-acid-CoA ligase;Very long-chain acyl-CoA synthetase (EC 6.2.1.3), encoded by BBPC_RS04490 or BBPC_RS05110 or BBPC_RS07840.

long chain fatty acid ester synthesis (engineered)
- ATP + CoA + Long-Chain-Fatty-Acids → AMP + Long-Chain-Acyl-CoAs + diphosphate in the system. long-chain-fatty-acidmdashCoA ligase;long-chain-fatty-acid-CoA ligase;Very long-chain acyl-CoA synthetase (EC 6.2.1.3), encoded by BBPC_RS04490 or BBPC_RS05110 or BBPC_RS07840.

long-chain fatty acid activation
- ATP + CoA + Long-Chain-Fatty-Acids → AMP + Long-Chain-Acyl-CoAs + diphosphate in the system. long-chain-fatty-acidmdashCoA ligase;long-chain-fatty-acid-CoA ligase;Very long-chain acyl-CoA synthetase (EC 6.2.1.3), encoded by BBPC_RS04490 or BBPC_RS05110 or BBPC_RS07840.

phosphatidylcholine acyl editing
- ATP + CoA + Long-Chain-Fatty-Acids → AMP + Long-Chain-Acyl-CoAs + diphosphate in the system. long-chain-fatty-acidmdashCoA ligase;long-chain-fatty-acid-CoA ligase;Very long-chain acyl-CoA synthetase (EC 6.2.1.3), encoded by BBPC_RS04490 or BBPC_RS05110 or BBPC_RS07840.

wax esters biosynthesis II
- ATP + CoA + Long-Chain-Fatty-Acids → AMP + Long-Chain-Acyl-CoAs + diphosphate in the system. long-chain-fatty-acidmdashCoA ligase;long-chain-fatty-acid-CoA ligase;Very long-chain acyl-CoA synthetase (EC 6.2.1.3), encoded by BBPC_RS04490 or BBPC_RS05110 or BBPC_RS07840.

2-oxoglutarate decarboxylation to succinyl-CoA
- NAD+ + Oxo-glutarate-dehydrogenase-DH-lipoyl ⇌ NADH + Oxo-glutarate-dehydrogenase-lipoyl + H+ in the system. dihydrolipoamide dehydrogenase;dihydrolipoate dehydrogenase;dihydrolipoyltranssuccinylase N6-(dihydrolipoyl)lysine:NAD+ oxidoreductase;dihydrolipoyl dehydrogenase (EC 1.8.1.4), encoded by BBPC_RS05380. PMID 13767908, 13471525, 16746974, 10966480.

alpha-dystroglycan glycosylation
- D-ribitol 5-phosphate + CTP + H+ → CDP-ribitol + diphosphate in the system. ribitol-5-phosphate cytidylyltransferase;D-ribitol-5-phosphate cytidylyltransferase (EC 2.7.7.40), encoded by BBPC_RS01400.

poly(ribitol phosphate) wall teichoic acid biosynthesis I (B. subtilis)
- D-ribitol 5-phosphate + CTP + H+ → CDP-ribitol + diphosphate in the system. ribitol-5-phosphate cytidylyltransferase;D-ribitol-5-phosphate cytidylyltransferase (EC 2.7.7.40), encoded by BBPC_RS01400.
- ATP + H2O → ADP + H+ + phosphate in the system. teichoic acid transporter, encoded by BBPC_RS08255.